Ascorbate and aldarate metabolism in Escherichia coli str. K-12 substr. MG1655
Subsystem of KBase model GCF_000005845.2, a genome-scale metabolic model of Escherichia coli str. K-12 substr. MG1655. It holds 6 reactions and 4 genes.
The model file names no subsystems; reactions are grouped by the subsystem or pathway that their identifiers have in BiGG, VMH, KEGG or MetaCyc, so a group may be only a fragment of its pathway.

reaction | equation | compartment | EC | gene rule | PMID
galactarate hydro-lyase (5-dehydro-4-deoxy-D-glucarate-forming) | D-Mucic acid → H2O + 5-Dehydro-4-deoxy-D-glucarate | cytosol | 4.2.1.42 | garD [b3128] | -
5-Dehydro-4-deoxy-D-glucarate tartronate-semialdehyde-lyase | 5-Dehydro-4-deoxy-D-glucarate ⇌ Pyruvate + Tartronate semialdehyde | cytosol | 4.1.2.20 | garL [b3126] | -
rxn02346 | Pyruvate + Tartronate semialdehyde ⇌ 2-Dehydro-3-deoxy-D-glucarate | cytosol | 4.1.2.20 | garL [b3126] | -
D-glucarate hydro-lyase | D-Glucarate → H2O + 2-Dehydro-3-deoxy-D-glucarate | cytosol | 4.2.1.40 | gudD [b2787] | -
L-ascorbate 6-phosphate lactonase | H2O + L-Ascorbate 6-phosphate → 3-keto-L-gulonate-6-phosphate | cytosol | 3.1.1.- | ulaG [b4192] | -
D-Glucarate hydro-lyase | D-Glucarate → H2O + 5-Dehydro-4-deoxy-D-glucarate | cytosol | 4.2.1.40 | gudD [b2787] | -

Genes: garD, gudD, ulaG, garL